Proteasome - Pseudonocardia sp. EC080625-04
KEGG pathway psee03050
Organism: Pseudonocardia sp. EC080625-04 (Prokaryotes > Bacteria > Actinomycetota > Pseudonocardia)
Projected from a reference pathway through KEGG orthologs, so not all of it need apply to this organism.
Class: Genetic Information Processing > Folding, sorting and degradation

The proteasome is a protein-destroying apparatus involved in many essential cellular functions, such as regulation of cell cycle, cell differentiation, signal transduction pathways, antigen processing for appropriate immune responses, stress signaling, inflammatory responses, and apoptosis. It is capable of degrading a variety of cellular proteins in a rapid and timely fashion and most substrate proteins are modified by ubiquitin before their degradation by the proteasome. The proteasome is a large protein complex consisting of a proteolytic core called the 20S particle and ancillary factors that regulate its activity in various ways. The most common form is the 26S proteasome containing one 20S core particle and two 19S regulatory particles that enable the proteasome to degrade ubiquitinated proteins by an ATP-dependent mechanism. Another form is the immunoproteasome containing two 11S regulatory particles, PA28 alpha and PA28 beta, which are induced by interferon gamma under the conditions of intensified immune response. Other regulatory particles include PA28 gamma and PA200. Although PA28 gamma also belongs to a family of activators of the 20S proteasome, it is localized within the nucleus and forms a homoheptamer. PA28 gamma has been implicated in the regulation of cell cycle progression and apoptosis. PA200 has been identified as a large nuclear protein that stimulates proteasomal hydrolysis of peptides.

Genes
FRP1_12270: ATPase AAA [K13527]
FRP1_12185: proteasome subunit alpha [K03432; EC 3.4.25.1]
FRP1_12190: proteasome subunit beta [K03433; EC 3.4.25.1]
FRP1_22505: proteasome subunit beta [K03433; EC 3.4.25.1]
